Shikimate pathway in Arabidopsis thaliana
Subsystem of Arnold2014_fum2_Cold_Loopless_100140 (HAHerrmann/FluxSamplingCol0Fum2), a genome-scale metabolic model of Arabidopsis thaliana. It holds 7 reactions and 10 genes.

reaction | equation | compartment | EC | gene rule | PMID
DAHPS_h: DAHP synthase | H2O, water + Phosphoenolpyruvate + Erythrose 4-phosphate => 3-Deoxy-D-arabino-heptulosonate-7-phosphate + Orthophosphate | chloroplast | 2.5.1.54 | AT1G22410 or DHS1 or DHS2 | - Closed in the default model.
DHQS_h: DHQ synthase | 3-Deoxy-D-arabino-heptulosonate-7-phosphate => Orthophosphate + 3-Dehydroquinate | chloroplast | 4.2.3.4 | AT5G66120 | - Closed in the default model.
DHQDH_h: DHQ dehydratase | 3-Dehydroquinate => H2O, water + 3-Dehydroshikimate | chloroplast | 4.2.1.10 | MEE32 | - Closed in the default model.
SADH_h: SA dehydrogenase | H+, proton + 3-Dehydroshikimate + NADPH => Shikimate + NADP+ | chloroplast | 1.1.1.25 | MEE32 | - Closed in the default model.
SAK_h: SA kinase | ATP + Shikimate => H+, proton + ADP + Shikimate 3-phosphate | chloroplast | 2.7.1.71 | SK1 or SK2 | - Closed in the default model.
EPSPS_h: EPSP synthase | Phosphoenolpyruvate + Shikimate 3-phosphate => Orthophosphate + 5-Enolpyruvyl-shikimate-3-phosphate | chloroplast | 2.5.1.19 | AT2G45300 or AT1G48860 | - Closed in the default model.
CHRS_h: CHR synthase | 5-Enolpyruvyl-shikimate-3-phosphate => Chorismate + Orthophosphate | chloroplast | 4.2.3.5 | EMB1144 | - Closed in the default model.

Genes: AT1G22410, DHS1, DHS2, AT5G66120, MEE32, SK1, SK2, AT2G45300, AT1G48860, EMB1144